Organism: Alistipes putredinis DSM 17216
Category: Metabolite Pathway / Metabolic
Propagated by homology from SMP0001036

## Description
Fatty acid oxidation is also known as beta-oxidation. Fatty acids are an important energy source because they are anhydrous and can be reduced. Fatty acids are good sources of energy as they yield more energy than carbohydrates. The fatty acid oxidation pathway degrades fatty acids into acetyl-CoA under anaerobic and aerobic conditions. Enzymes of this pathway can process short and long chain fatty acids. The first step in the pathway is the conversion of acyl-CoA to enoyl-CoA. The pathway continues in a cycle, each turn removing two carbon atoms from the input acyl-CoA to produce acetyl-CoA. Each turn also produces NADH.

Pathway: Fatty Acid Oxidation (Laurate) (SMP0377278)